286138.0 (lanl/friendlyNets), a genome-scale metabolic model of uncultured Dorea sp.: subsystems with one or two reactions
The model file names no subsystems; reactions are grouped by the subsystem or pathway that their identifiers have in BiGG, VMH, KEGG or MetaCyc, so a group may be only a fragment of its pathway.

Benzoate degradation
- NADP + (S)-3-Hydroxybutyryl-CoA <-> NADPH + Acetoacetyl-CoA + H+ in the cytosol. (S)-3-Hydroxybutanoyl-CoA:NADP+ oxidoreductase (EC 1.1.1.157), encoded by SCH07230.1.
- 4-Carboxymuconolactone + H+ -> 3-oxoadipate-enol-lactone + CO2 in the cytosol. 4-Carboxymuconolactone carboxy-lyase (EC 4.1.1.44), encoded by SCH73087.1.

S-adenosyl-L-methionine cycle I
- S-Ribosylhomocysteine -> Homocysteine + 4-5-dihydroxy-2-3-pentanedione in the cytosol. S-ribosylhomocysteine lyase (EC 4.4.1.21), encoded by SCH17426.1.

(aminomethyl)phosphonate degradation
- H2O + PPi -> 2 Phosphate + H+ in the cytosol. diphosphate phosphohydrolase (EC 3.6.1.1), encoded by SCH15471.1.

Taurine and hypotaurine metabolism
- ATP + Acetate <-> Acetylphosphate + ADP in the cytosol. ATP:acetate phosphotransferase (EC 2.7.2.1, 2.7.2.15), encoded by SCH10806.1.
- Phosphate + Acetyl-CoA <-> CoA + Acetylphosphate in the cytosol. acetyl-CoA:phosphate acetyltransferase (EC 2.3.1.8), encoded by SCH10773.1.

Fatty Acid Degradation
- NAD + (S)-3-Hydroxybutyryl-CoA <-> NADH + H+ + Acetoacetyl-CoA in the cytosol. (S)-3-Hydroxybutanoyl-CoA:NAD+ oxidoreductase (EC 1.1.1.211, 1.1.1.35), encoded by SCH07230.1.

L-lysine biosynthesis I
- L-Aspartate4-semialdehyde + Pyruvate -> Dihydrodipicolinate + 2 H2O + H+ in the cytosol. L-Aspartate-4-semialdehyde hydro-lyase (adding pyruvate and cyclizing) (EC 4.2.1.52), encoded by SCH65550.1.

Carbon fixation in photosynthetic organisms
- Sedoheptulose 1,7-bisphosphate <-> D-Erythrose4-phosphate + Glycerone-phosphate in the cytosol. Sedoheptulose 1,7-bisphosphate D-glyceraldehyde-3-phosphate-lyase (EC 4.1.2.-, 4.1.2.13), encoded by SCG98067.1.
- D-fructose-6-phosphate + Glyceraldehyde3-phosphate <-> D-Xylulose5-phosphate + D-Erythrose4-phosphate in the cytosol. D-Fructose 6-phosphate:D-glyceraldehyde-3-phosphate glycolaldehyde transferase (EC 2.2.1.1), encoded by SCH56842.1 or SCH56865.1.

Lipoic acid metabolism
- Lipoate + ATP -> Lipoyl-AMP + PPi in the cytosol. ATP:lipoate adenylyltransferase (EC 2.7.7.63), encoded by SCH58237.1.
- (R)-Lipoic acid + ATP -> PPi + Lipoyl-AMP in the cytosol. ATP:lipoate adenylyltransferase (EC 2.7.7.63), encoded by SCH58237.1.

Nitrogen metabolism
- H2O + NAD + NH3 <-> Hydroxylamine + NADH + 2 H+ in the cytosol. ammonia:NAD+ oxidoreductase (EC 1.7.1.10, 1.7.99.1), encoded by SCH73247.1.
- Carbamate + 2 H+ -> CO2 + NH3 in the cytosol. carbamate hydro-lyase (EC 3.5.1.110, 4.2.1.104), no gene assigned.

rubber biosynthesis
- Farnesyldiphosphate + Isopentenyldiphosphate -> trans,trans,cis-Geranylgeranyl diphosphate + PPi + H+ in the cytosol. Farnesyl diphosphate:Isopentenyl diphosphate farnesyl cistransferase (EC 2.5.1.-), encoded by SCH65051.1.

Butanoate metabolism
- Butanal + NADH + H+ <-> n-Butanol + NAD in the cytosol. rxn02527 (EC 1.1.1.-), encoded by SCH62484.1 or SCH15808.1.
- Acetoacetate + ATP + CoA -> PPi + AMP + H+ + Acetoacetyl-CoA in the cytosol. Acetoacetate:CoA ligase (AMP-forming) (EC 6.2.1.16), encoded by SCH25318.1 or SCH65898.1.

glycerol degradation V
- Glycerone + Phosphoenolpyruvate <-> Pyruvate + Glycerone-phosphate in the cytosol. Phosphoenolpyruvate:glycerone phosphotransferase (EC 2.7.1.121), encoded by SCH86834.1 or SCG98170.1.

Glutathione metabolism
- H2O + Cys-Gly <-> Glycine + L-Cysteine in the cytosol. L-cysteinylglycine dipeptidase (EC 3.4.11.1, 3.4.11.2, 3.4.11.23), encoded by SCH73170.1 or SCH94347.1 or SCH35104.1 or SCH73170.1.

ATP biosynthesis
- ADP [cytosol] + Phosphate [cytosol] + 4 H+ [extracellular space] <-> H2O [cytosol] + ATP [cytosol] + 3 H+ [cytosol]. F(1)-ATPase (EC 3.6.3.14, 7.1.2.2), encoded by SCG91722.1 or SCG91763.1 or SCG91746.1 or (SCG91685.1 and SCG91618.1 and SCG91641.1 and SCG91596.1 and SCG91659.1).
- ADP [cytosol] + Phosphate [cytosol] + 4 H+ [extracellular space] -> H2O [cytosol] + ATP [cytosol] + 3 H+ [cytosol]. coupling factors (F0, F1 and CF1) (EC 3.6.3.14, 7.1.2.2), no gene assigned.

adenosylcobalamin biosynthesis II (aerobic)
- S-Adenosyl-L-methionine + UroporphyrinogenIII <-> Precorrin 1 + S-Adenosyl-homocysteine + H+ in the cytosol. S-adenosyl-L-methionine:uroporphyrinogen-III C-methyltransferase (EC 2.1.1.107), encoded by SCH56030.1.
- S-Adenosyl-L-methionine + Precorrin 1 <-> S-Adenosyl-homocysteine + Precorrin 2 in the cytosol. S-adenosyl-L-methionine:precorrin-1 C-methyltransferase (EC 2.1.1.107), encoded by SCH56030.1.

D-Alanine metabolism
- L-Alanine <-> D-Alanine in the cytosol. alanine racemase (EC 5.1.1.1), encoded by SCH11223.1.
- ATP + 2 D-Alanine -> ADP + Phosphate + H+ + Ala-Ala in the cytosol. D-AlanineD-Alanine ligase (ADP-forming) (EC 6.3.2.4), encoded by SCH62946.1.

aerobic respiration I (cytochrome c)
- NADH + H+ + Ubiquinone-8 -> NAD + Ubiquinol-8 in the cytosol. dihydronicotinamide adenine dinucleotide-coenzyme Q reductase (EC 1.6.5.2, 1.6.5.3, 1.6.5.9), encoded by SCH24503.1.

ophiobolin F biosynthesis
- Geranylgeranyl diphosphate + Isopentenyldiphosphate -> pendp + PPi + H+ in the cytosol. geranylgeranyl-diphosphate:isopentenyl-diphosphate transtransferase (EC 2.5.1.81), encoded by SCH19750.1.

Sulfur metabolism
- 3-phosphoadenylylsulfate + trdrd -> Adenosine 3-5-bisphosphate + H+ + Sulfite + trdox in the cytosol. adenosine 3',5'-bisphosphate,sulfite:oxidized-thioredoxin oxidoreductase (3'-phosphoadenosine-5'-phosphosulfate -forming) (EC 1.8.4.8), encoded by SCG91809.1 or SCH87725.1 or SCH24559.1 or SCH91576.1 or SCH86695.1 or SCH24453.1 or SCH56207.1.

Fatty acid elongation
- (S)-Hydroxyhexanoyl-CoA + NAD <-> 3-Oxohexanoyl-CoA + NADH + H+ in the cytosol. (S)-Hydroxyhexanoyl-CoA:NAD+ oxidoreductase (EC 1.1.1.211, 1.1.1.35), encoded by SCH07230.1.

Selenocompound metabolism
- Selenide + H2O + ATP -> Selenophosphate + Phosphate + AMP + 2 H+ in the cytosol. ATP:selenide, water phosphotransferase (EC 2.7.9.3), encoded by SCH34219.1.

Inositol phosphate metabolism
- 2-Inosose -> DKDI + H2O in the cytosol. 2,4,6/3,5-Pentahydroxycyclohexanone hydro-lyase (EC 4.2.1.44), encoded by SCH56800.1.

long-chain fatty acid activation
- ATP + CoA + ocdca -> strcoa + PPi + AMP + H+ in the cytosol. acyl-coenzyme A ligase (EC 6.2.1.3), encoded by SCH25318.1 or SCH65898.1.
- ATP + CoA + Myristic acid -> Myristoyl-CoA + PPi + AMP + H+ in the cytosol. acyl-coenzyme A ligase (EC 6.2.1.3), encoded by SCH25318.1 or SCH65898.1.

beta-Alanine metabolism
- beta-Alanine + NADH + 2 H+ <-> 3-Aminopropanal + H2O + NAD in the cytosol. 3-aminopropanal:NAD+ oxidoreductase (EC 1.2.1.-, 1.2.1.19, 1.2.1.3), encoded by SCH92815.1.

Lipopolysaccharide biosynthesis
- UDP-N-acetylglucosamine + H+ + HMA -> UDP-3-O-(beta-hydroxymyristoyl)-N-acetylglucosamine + ACP in the cytosol. (R)-3-Hydroxytetradecanoly-[acyl-carrier-protein]:UDP-N-acetyl-glucosamine 3-O-(3-hydroxytetradecanoyl)transferase (EC 2.3.1.129), encoded by SCH10929.1 or SCH62038.1.

9-decynoate biosynthesis
- Decanoate + ATP + ACP -> PPi + AMP + H+ + Decanoyl-ACP in the cytosol. acyl-[acyl-carrier-protein] synthetase  (n-C10:0) (EC 6.2.1.20), encoded by SCH10929.1 or SCH62038.1.

sedoheptulose bisphosphate bypass
- ATP + Sedoheptulose7-phosphate -> ADP + H+ + Sedoheptulose 1,7-bisphosphate in the cytosol. ATP:Sedoheptulose 7-phosphate 1-phosphotransferase (EC 2.7.1.11), encoded by SCH63343.1 or SCH94319.1.

thiamine diphosphate biosynthesis I (E. coli)
- (2R,5Z)-4-methyl-5-[2-(phosphonatooxy)ethylidene]-2,5-dihydro-1,3-thiazole-2-carboxylate + 2 H+ + 4-Amino-2-methyl-5-diphosphomethylpyrimidine -> CO2 + PPi + Thiamine phosphate in the cytosol. thiamin phosphate synthase (EC 2.5.1.3), encoded by SCH92138.1.

thiazole biosynthesis II (aerobic bacteria)
- Adenylated-ThiS-Proteins + PPi -> ATP + C-terminal Gly-Gly residue in the cytosol. ATP:[ThiS] adenylyltransferase (EC 2.7.7.73, 2.7.7.M15), encoded by SCH56156.1.
- C-terminal Gly-Gly residue + 2 H2O + H+ + (2R,5Z)-4-methyl-5-[2-(phosphonatooxy)ethylidene]-2,5-dihydro-1,3-thiazole-2-carboxylate -> Iminoglycine + C-terminal Gly-NH-CH(2)-C(O)SH residue + 1-deoxy-D-xylulose5-phosphate in the cytosol. thiazole synthase (EC 2.8.1.10), encoded by SCH83050.1.

bis(guanylyl molybdenum cofactor) biosynthesis
- H+ + Molybdopterin + Mo-molybdopterin <-> H2O + bis(molybdenum cofactor) in the cytosol. rxn41683_c0, encoded by SCH35508.1.
- bis(molybdenum cofactor) + 2 GTP <-> bis(guanylyl molybdopterin) cofactor + 2 PPi in the cytosol. rxn44539_c0 (EC 2.7.7.77), encoded by SCH35508.1.

cytidylyl molybdenum cofactor biosynthesis
- CTP + Mo-molybdopterin <-> MCD + PPi in the cytosol. molybdenum cofactor cytidylyltransferase (EC 2.7.7.76), encoded by SCH61653.1 or SCH70589.1.

thiazole biosynthesis I (facultative anaerobic bacteria)
- NADPH + S-Adenosyl-L-methionine + L-Tyrosine <-> p-Cresol + NADP + L-Methionine + 5'-Deoxyadenosine + Iminoglycine in the cytosol. rxn42709_c0 (EC 4.1.99.19), encoded by SCH83075.1.

guanylyl molybdenum cofactor biosynthesis
- GTP + Mo-molybdopterin <-> MGD + PPi in the cytosol. MobA (EC 2.7.7.77), encoded by SCH35508.1.

pyruvate fermentation to acetate and lactate I
- NAD + CoA + Pyruvate -> NADH + CO2 + Acetyl-CoA in the cytosol. pyruvate:NAD+ 2-oxidoreductase (CoA-acetylating) (EC 1.2.1.-, 1.2.1.M10, 1.2.4.1), encoded by SCH75310.1 or SCH58263.1.

methylerythritol phosphate pathway I
- Oxidized-flavodoxins + H2O + 1-Hydroxy-2-methyl-2-butenyl 4-diphosphate <-> Reduced-flavodoxins + 2 H+ + 2-C-methyl-D-erythritol2-4-cyclodiphosphate in the cytosol. rxn43581_c0 (EC 1.17.7.3), encoded by SCH49143.1.

glycogen degradation I
- Phosphate + Maltotetraose -> Glucose-1-phosphate + Amylotriose in the cytosol. maltodextrin phosphorylase (EC 2.4.1.1), encoded by SCG93629.1 or SCH21988.1.

Lysine degradation
- 2-Oxo-6-aminocaproate -> delta1-Piperideine-2-carboxylate + H2O + H+ in the cytosol. 6-Amino-2-oxohexanoate cyclation, no gene assigned.

Tryptophan metabolism
- 2-Amino-3-carboxymuconate semialdehyde -> H2O + Quinolinate in the cytosol. rxn02989, no gene assigned.

L-lysine degradation VII
- H2O2 + 2-Oxo-6-aminocaproate -> 5-Aminopentanoate + H2O + CO2 in the cytosol. RXN-8243, no gene assigned.

poly(ribitol phosphate) wall teichoic acid biosynthesis I (B. subtilis)
- Undecaprenyl diphospho N-acetyl-glucosamine + UDP-N-acetyl-D-mannosamine -> N-Acetyl-beta-D-mannosaminyl-1,4-N-acetyl-D- glucosaminyldiphosphoundecaprenol + UDP in the cytosol. UDP-N-acetyl-D-mannosamine:N-acetyl-beta-D-glucosaminyldiphosphoundecaprenol beta-1,4-N-acetylmannosaminyltransferase (EC 2.4.1.187), no gene assigned.

enterobacterial common antigen biosynthesis
- UDP-N-acetylglucosamine + Undecaprenylphosphate -> UMP + Undecaprenyl diphospho N-acetyl-glucosamine in the cytosol. UDP-N-acetyl-D-glucosamine:undecaprenyl-phosphate N-acetyl-D-glucosamine phosphotransferase (EC 2.7.8.33), no gene assigned.

trehalose biosynthesis I
- UDP + Trehalose 6-phosphate -> UDP-glucose + D-glucose-6-phosphate in the cytosol. UDPglucose:D-glucose-6-phosphate 1-alpha-D-glucosyltransferase (EC 2.4.1.15), no gene assigned.

L-histidine degradation V
- Pyruvate + L-Histidine -> L-Alanine in the cytosol. rxn45106_c0 (EC 2.6.1.58), no gene assigned.

mixed acid fermentation
- Phosphate + Oxaloacetate -> Phosphoenolpyruvate + H2CO3 in the cytosol. phosphate:oxaloacetate carboxy-lyase (phosphorylating) (EC 4.1.1.31), no gene assigned.